Pyrimidine catabolism in Actinomyces odontolyticus ATCC 17982
Subsystem of AGORA 1.03 Actinomyces odontolyticus ATCC 17982, a genome-scale metabolic model of Actinomyces odontolyticus ATCC 17982. It holds 8 reactions and 4 genes.

- dUMP + H2O -> Deoxyuridine + phosphate in the cytosol. 5-Nucleotidase (dUMP) (EC 3.1.3.5, 3.1.3.89), encoded by 411466.7.peg.240 or 411466.7.peg.694.
- H2O + UMP -> phosphate + Uridine in the cytosol. 5-Nucleotidase (UMP) (EC 3.1.3.5), encoded by 411466.7.peg.240 or 411466.7.peg.694.
- dCMP + H2O -> Deoxycytidine + phosphate in the cytosol. 5-Nucleotidase (dCMP) (EC 3.1.3.5, 3.1.3.89), encoded by 411466.7.peg.240 or 411466.7.peg.694.
- Deoxycytidine + H2O + H+ -> Deoxyuridine + Ammonium in the cytosol. Deoxycytidine Deaminase (EC 3.5.4.5), encoded by 411466.7.peg.235.
- CMP + H2O -> Cytidine + phosphate in the cytosol. 5-Nucleotidase (CMP) (EC 3.1.3.5, 3.1.3.91), encoded by 411466.7.peg.240 or 411466.7.peg.694.
- Cytidine + H2O + H+ -> Ammonium + Uridine in the cytosol. Cytidine Deaminase (EC 3.5.4.5), encoded by 411466.7.peg.235.
- dTMP + H2O -> phosphate + Thymidine in the cytosol. 5-Nucleotidase (dTMP) (EC 3.1.3.35, 3.1.3.5, 3.1.3.89), encoded by 411466.7.peg.240 or 411466.7.peg.694.
- phosphate + Thymidine <-> 2-Deoxy-D-ribose 1-phosphate + Thymine in the cytosol. Thymidine Phosphorylase (EC 2.4.2.2, 2.4.2.4), encoded by 411466.7.peg.234.

Genes: 411466.7.peg.235, 411466.7.peg.240, 411466.7.peg.694, 411466.7.peg.234